One subsystem of Path2Models BMID000000141180, a genome-scale metabolic model of Spirochaeta coccoides (strain ATCC BAA-1237 / DSM 17374 / SPN1): 1 reaction and 1 gene.
The model assigns no subsystems; reactions are grouped by the KEGG pathway of their KEGG reaction, so a group may be only a fragment of its pathway. Arrows are two-way because the pipeline did not curate directions.

1. acetaldehyde:NAD+ oxidoreductase (CoA-acetylating), EC 1.2.1.10
   H(+) + NADH(2-) + acetyl-CoA(4-) <-> CoA + acetaldehyde + NAD(+)  (intracellular)
   Genes: Spico_0344

Subsystem: Xylene degradation